pheomelanin biosynthesis in Nostoc punctiforme
Subsystem of Nostoc-punctiforme (paromita98/RECONSTRUCTION-OF-GENOME-SCALE-METABOLIC-MODEL), a genome-scale metabolic model of Nostoc punctiforme. It holds 6 reactions.

- O2 + 2 Catechol -> 2 H2O + 2 1,2-Benzoquinone in the cytosol. catechol:oxygen oxidoreductase (EC 1.14.18.1, 1.14.17.2), no gene assigned.
- O2 + L-Tyrosine -> H2O + Dopaquinone in the cytosol. L-Tyrosine,L-dopa:oxygen oxidoreductase (EC 1.14.18.1, 1.14.17.2), no gene assigned.
- O2 + 2 Quinol -> 2 H2O + 2 Chinone in the cytosol. Hydroquinone:oxygen oxidoreductase (EC 1.14.18.1, 1.14.17.2), no gene assigned.
- H+ + O2 + NADH + Tyramine -> H2O + NAD + Dopamine in the cytosol. Monophenol,L-dopa:oxygen oxidoreductase (EC 1.14.18.1, 1.14.17.2), no gene assigned.
- O2 + 2 DHI -> 2 H2O + 2 Indole-5,6-quinone in the cytosol. 5,6-Dihydroxyindole:oxygen oxidoreductase (EC 1.14.18.1, 1.14.17.2), no gene assigned.
- O2 + 4-Coumarate -> H2O + Caffeoquinone in the cytosol. 4-Coumarate:oxygen oxidoreductase (EC 1.14.18.1, 1.14.17.2), no gene assigned.